Heme synthesis in Escherichia coli KTE228
Subsystem of AGORA2 Escherichia coli KTE228, a genome-scale metabolic model of Escherichia coli KTE228, version 2.01. It holds 9 reactions and 11 genes.

reaction | equation | compartment | EC | gene rule | PMID
FCLTc: Ferrochelatase, Cytosol | Fe2+ + Protoporphyrin => 2 proton + Protoheme | cytosol | - | A17U_RS03780 | -
HEMEOS: Heme O synthase | Farnesyl diphosphate + Water + Protoheme => Heme O + Diphosphate | cytosol | 2.5.1.- | A17U_RS04010 | -
G1SAT: glutamate-1-semialdehyde aminotransferase | L-Glutamate 1-semialdehyde <=> 5-Amino-4-oxopentanoate | cytosol | 5.4.3.8 | A17U_RS05305 | -
PPBNGS: Porphobilinogen Synthase | 2 5-Amino-4-oxopentanoate => 2 Water + proton + Porphobilinogen | cytosol | 4.2.1.24 | A17U_RS04290 | -
HMBS: Hydroxymethylbilane Synthase | Water + 4 Porphobilinogen => Hydroxymethylbilane + 4 Ammonium | cytosol | 2.5.1.61, 4.3.1.8 | A17U_RS09140 | -
UPP3S: Uroporphyrinogen-Iii Synthase | Hydroxymethylbilane => Water + Uroporphyrinogen III | cytosol | 4.2.1.75 | (WP_000026054.1 or A17U_RS09145) or (A17U_RS04445 or WP_001275859.1) | -
UPPDC1: Uroporphyrinogen Decarboxylase (Uroporphyrinogen Iii) | 4 proton + Uroporphyrinogen III => 4 Carbon dioxide + Coproporphyrinogen III | cytosol | 4.1.1.37 | A17U_RS08205 | -
CPPPGO: Coproporphyrinogen Oxidase (O2 Required) | Coproporphyrinogen III + 2 proton + O2 => 2 Carbon dioxide + 2 Water + Protoporphyrinogen IX | cytosol | 1.3.3.3 | A17U_RS16690 | -
UPPDC2b: uroporphyrinogen decarboxylase (uroporphyrinogen I) | UroporphyrinogenI + 4 proton => 4 Carbon dioxide + Coproporphyrinogen I | cytosol | 4.1.1.37 | A17U_RS08205 | -